A KEGG organism pathway
Organism: Shewanella sp. WE21 (Prokaryotes > Bacteria > other Gammaproteobacteria > Shewanella)
Derived from the reference map by orthology, which does not show that the pathway is active here.

Reactions
* Propenoyl-CoA <=> 3-Hydroxypropionyl-CoA. 3-Hydroxypropionyl-CoA <=> Propenoyl-CoA + H2O (R03045, EC 4.2.1.17). Catalysed by 3-hydroxyacyl-CoA dehydrogenase / enoyl-CoA hydratase / 3-hydroxybutyryl-CoA epimerase: fadJ (CKQ84_16500); 3-hydroxyacyl-CoA dehydrogenase / enoyl-CoA hydratase / 3-hydroxybutyryl-CoA epimerase / enoyl-CoA isomerase: fadB (CKQ84_07825).
* 3-Oxopropanoate => Acetyl-CoA. 3-Oxopropanoate + CoA + NAD+ <=> Acetyl-CoA + CO2 + NADH + H+ (R00705, EC 1.2.1.18, 1.2.1.27). Catalysed by malonate-semialdehyde dehydrogenase (acetylating) / methylmalonate-semialdehyde dehydrogenase: mmsA (CKQ84_00280), mmsA (CKQ84_02015).
* 3-Oxopropanoate => Acetyl-CoA. 3-Oxopropanoate + CoA + NADP+ <=> Acetyl-CoA + CO2 + NADPH + H+ (R00706, EC 1.2.1.18). Catalysed by malonate-semialdehyde dehydrogenase (acetylating) / methylmalonate-semialdehyde dehydrogenase: mmsA.
* 3-Oxopropanoate <=> beta-Alanine. L-Alanine + 3-Oxopropanoate <=> Pyruvate + beta-Alanine (R00907, EC 2.6.1.18). Catalysed by beta-alanine--pyruvate transaminase: CKQ84_02010.
* beta-Alanine <=> 3-Oxopropanoate. beta-Alanine + 2-Oxoglutarate <=> 3-Oxopropanoate + L-Glutamate (R00908, EC 2.6.1.19). Catalysed by 4-aminobutyrate aminotransferase / (S)-3-amino-2-methylpropionate transaminase / 5-aminovalerate transaminase: CKQ84_01925.
* beta-Alanine => Pantothenate. ATP + (R)-Pantoate + beta-Alanine <=> AMP + Diphosphate + Pantothenate (R02473, EC 6.3.2.1). Catalysed by pantoate--beta-alanine ligase: CKQ84_12350.

Compounds on the reference map, across all species
Acetyl-CoA; L-Aspartate; Malonyl-CoA; beta-Alanine; Propanoyl-CoA; Uracil; L-Histidine; 3-Oxopropanoate; Spermidine; 4-Aminobutanoate; Malonate; Carnosine; 5,6-Dihydrouracil; 4-Aminobutyraldehyde; Spermine; Propynoate; Pantothenate; Propenoyl-CoA; 1,3-Diaminopropane; 3-Hydroxypropanoate; N-Acetyl-beta-alanine; beta-Alanyl-N(pi)-methyl-L-histidine; beta-Alanyl-CoA; 3-Ureidopropionate; D-4'-Phosphopantothenate; Quinolinate; beta-Alanyl-L-arginine; beta-Alanyl-L-lysine; 3-Aminopropanal; 3-Hydroxypropionyl-CoA; beta-Nitropropanoate; 3-Aminopropiononitrile

The pathway described above: beta-Alanine metabolism - Shewanella sp. WE21
KEGG pathway shew00410
Class: Metabolism > Metabolism of other amino acids

Related pathways
* Fatty acid biosynthesis; Pyrimidine metabolism; Alanine, aspartate and glutamate metabolism; Arginine and proline metabolism; Cyanoamino acid metabolism; Propanoate metabolism; Pantothenate and CoA biosynthesis
